A KEGG organism pathway
Organism: Mycobacterium canettii CIPT 140060008 (Prokaryotes > Bacteria > Actinomycetota > Mycobacterium)
Derived from the reference map by orthology, which does not show that the pathway is active here.

Reactions
- N-Acylsphingosine => Sphingosine. N-Acylsphingosine + H2O <=> Fatty acid + Sphingosine (R01494, EC 3.5.1.23). Catalysed by neutral ceramidase: BN44_10735.
- Dihydroceramide => Sphinganine. Dihydroceramide + H2O <=> Fatty acid + Sphinganine (R06518, EC 3.5.1.23). Catalysed by neutral ceramidase: BN44_10735.
- Phytoceramide => Phytosphingosine. Phytoceramide + H2O <=> Fatty acid + Phytosphingosine (R06528, EC 3.5.1.23). Catalysed by neutral ceramidase: BN44_10735.
- Sphingomyelin => N-Acylsphingosine. Sphingomyelin + H2O <=> N-Acylsphingosine + Choline phosphate (R02541, EC 3.1.4.12). Catalysed by sphingomyelin phosphodiesterase: BN44_10971.

The pathway described above: Sphingolipid metabolism - Mycobacterium canettii CIPT 140060008
KEGG pathway mcq00600
Class: Metabolism > Lipid metabolism
